Purine metabolism in Gardnerella vaginalis JCP8066
Subsystem of 1261064.4 (emmamglass/Gardnerella_Pangenome), a genome-scale metabolic model of Gardnerella vaginalis JCP8066. It holds 67 reactions and 70 genes.
The model file names no subsystems; reactions are grouped by the subsystem or pathway that their identifiers have in BiGG, VMH, KEGG or MetaCyc, so a group may be only a fragment of its pathway.
Identifiers like gvg:HMPREF0421_20976 are KEGG genes, often of other species, which seem to stand in for this genome's matching genes.

1. GTP:pyruvate 2-O-phosphotransferase, EC 2.7.1.40
   GDP + Phosphoenolpyruvate + H+ <=> Pyruvate + GTP  (cytosol)
   Genes: gvg:HMPREF0421_20976

2. dATP:pyruvate O2-phosphotransferase, EC 2.7.1.40
   dGDP + Phosphoenolpyruvate + H+ <=> dGTP + Pyruvate  (cytosol)
   Genes: gvg:HMPREF0421_20976

3. dATP:pyruvate 2-O-phosphotransferase, EC 2.7.1.40
   dADP + Phosphoenolpyruvate + H+ <=> dATP + Pyruvate  (cytosol)
   Genes: gvg:HMPREF0421_20976

4. 2'-Deoxyguanosine 5'-triphosphate diphosphohydrolase, EC 3.6.1.-, 3.6.1.19
   H2O + dGTP => PPi + 2 H+ + dGMP  (cytosol)
   Genes: gvh:HMPREF9231_1158 or cst:CLOST_0588

5. 2'-Deoxyguanosine 5'-monophosphate phosphohydrolase, EC 3.1.3.5
   dGMP + H2O => Deoxyguanosine + Phosphate  (cytosol)
   Genes: bih:BIP78_1623

6. dGTP triphosphohydrolase, EC 3.1.5.1
   H2O + dGTP <=> Triphosphate + Deoxyguanosine + H+  (cytosol)
   Genes: gvg:HMPREF0421_20910

7. Dgmp Phosphotransferase, EC 2.7.4.12, 2.7.4.8
   ATP + H+ + dGMP <=> ADP + dGDP  (cytosol)
   Genes: gvg:HMPREF0421_20760

8. 2'-Deoxyguanosine 5'-diphosphate:oxidized-thioredoxin, EC 1.17.4.1
   GDP + trdrd <=> H2O + dGDP + trdox  (cytosol)
   Genes: jpo:G7058_09485 or gvg:HMPREF0421_21333 or mev:Metev_0772 or gvg:HMPREF0421_21332

9. 2'-Deoxyadenosine 5'-diphosphate:oxidized-thioredoxin, EC 1.17.4.1
   ADP + trdrd <=> H2O + dADP + trdox  (cytosol)
   Genes: jpo:G7058_09485 or gvg:HMPREF0421_21333 or mev:Metev_0772 or gvg:HMPREF0421_21332

10. Atp:Damp Phosphotransferase, EC 2.7.4.11, 2.7.4.3
   ATP + H+ + dAMP <=> ADP + dADP  (cytosol)
   Genes: gvg:HMPREF0421_21262

11. Deoxyadenosine 5'-Triphosphate:Dna Deoxynucleotidyltransferase (Dna-Directed), EC 2.7.7.7
   PPi => dATP  (cytosol)
   Genes: gvg:HMPREF0421_20519 or gvh:HMPREF9231_0826 or gvh:HMPREF9231_0991 or doe:DENOEST_3259 or stek:AXG53_12625 or sphd:HY78_02190 or gvg:HMPREF0421_21184 or gvh:HMPREF9231_1326 or lsj:LSJ_0813c or sti:Sthe_0940 or gvg:HMPREF0421_20270 or hho:HydHO_0530 or gvh:HMPREF9231_0002 or mrb:Mrub_2285

12. Deoxyguanosine 5'-Triphosphate:Dna Deoxynucleotidyltransferase (Dna-Directed), EC 2.7.7.7
   PPi => dGTP  (cytosol)
   Genes: gvg:HMPREF0421_20519 or gvh:HMPREF9231_0826 or gvh:HMPREF9231_0991 or doe:DENOEST_3259 or stek:AXG53_12625 or sphd:HY78_02190 or gvg:HMPREF0421_21184 or gvh:HMPREF9231_1326 or lsj:LSJ_0813c or sti:Sthe_0940 or gvg:HMPREF0421_20270 or hho:HydHO_0530 or gvh:HMPREF9231_0002 or mrb:Mrub_2285

13. AMP polynucleotidylexotransferase, EC 2.7.7.19, 2.7.7.48, 2.7.7.6
   PPi => ATP  (cytosol)
   Genes: gvg:HMPREF0421_21208 or gvg:HMPREF0421_21258 or gvh:HMPREF9231_0803 or gvg:HMPREF0421_21209

14. Gtp:Rna Guanylyltransferase (Dna-Directed), EC 2.7.7.48, 2.7.7.6
   PPi => GTP  (cytosol)
   Genes: gvg:HMPREF0421_21208 or gvg:HMPREF0421_21258 or gvh:HMPREF9231_0803 or gvg:HMPREF0421_21209

15. 5'-Nucleotidase, EC 3.1.3.5
   H2O + AMP => Phosphate + Adenosine  (cytosol)
   Genes: bih:BIP78_1623

16. N-Ribosyladenine Ribohydrolase, EC 3.2.2.1, 3.2.2.7
   Adenosine + H2O <=> Adenine + beta-D-Ribofuranose  (cytosol)
   Genes: bbv:HMPREF9228_1466 or gva:HMPREF0424_1044 or gvh:HMPREF9231_1032 or gvg:HMPREF0421_21146

17. ADENPRIBOSYLTRAN-RXN, EC 2.4.2.7, 2.4.2.8
   PRPP + Adenine => PPi + AMP + H+  (cytosol)
   Genes: psl:Psta_3613 or syf:Synpcc7942_2454 or gvg:HMPREF0421_20854 or gvg:HMPREF0421_20441

18. Amp Phosphoribohydrolase, EC 3.2.2.4
   H2O + AMP <=> alpha-D-Ribose 5-phosphate + Adenine  (cytosol)
   Genes: prag:EKN56_03970

19. Adenine aminohydrolase, EC 3.5.4.2
   H2O + H+ + Adenine <=> NH3 + HYXN  (cytosol)

20. Inosinase, EC 3.2.2.1, 3.2.2.2
   Inosine + H2O <=> HYXN + beta-D-Ribofuranose  (cytosol)
   Genes: bbv:HMPREF9228_1466 or gva:HMPREF0424_1044 or gvh:HMPREF9231_1032 or gvg:HMPREF0421_21146

21. Hypoxanthine Phosphoribosyltransferase, EC 2.4.2.8
   PRPP + HYXN => PPi + H+ + IMP  (cytosol)
   Genes: gvg:HMPREF0421_20441

22. 5'-AMP nucleotidase, EC 3.1.3.5, 3.1.3.99
   IMP + H2O <=> Phosphate + Inosine  (cytosol)
   Genes: bih:BIP78_1623

23. IMP dehydrogenase, EC 1.1.1.205
   H2O + NAD + IMP <=> NADH + H+ + XMP  (cytosol)
   Genes: gvg:HMPREF0421_20943 or gvh:HMPREF9231_0768

24. Xanthosine 5'-Phosphate Phosphohydrolase, EC 3.1.3.5
   XMP + H2O => Phosphate + Xanthosine  (cytosol)
   Genes: bih:BIP78_1623

25. RXN0-363, EC 3.2.2.1, 3.2.2.8
   Xanthosine + H2O <=> D-Ribose + XAN  (cytosol)
   Genes: bbv:HMPREF9228_1466 or gva:HMPREF0424_1044 or gvh:HMPREF9231_1032 or gvg:HMPREF0421_21146

26. Xmp:Pyrophosphate Phosphoribosyltransferase, EC 2.4.2.22, 2.4.2.8
   PRPP + XAN => PPi + H+ + XMP  (cytosol)
   Genes: gvh:HMPREF9231_0433 or gvg:HMPREF0421_20441

27. Gmp Synthetase, EC 6.3.4.1, 6.3.5.2
   ATP + NH3 + XMP => PPi + AMP + 3 H+ + GMP  (cytosol)
   Genes: gvh:HMPREF9231_0973

28. 5'-AMP nucleotidase, EC 3.1.3.5
   GMP + H2O <=> Phosphate + Guanosine  (cytosol)
   Genes: bih:BIP78_1623

29. Guanosine ribohydrolase, EC 3.2.2.1
   Guanosine + H2O <=> Guanine + beta-D-Ribofuranose  (cytosol)
   Genes: bbv:HMPREF9228_1466 or gva:HMPREF0424_1044 or gvh:HMPREF9231_1032 or gvg:HMPREF0421_21146

30. Diphosphate 5-Phospho-Alpha-D-Ribosyltransferase, EC 2.4.2.22, 2.4.2.7, 2.4.2.8
   PRPP + Guanine => PPi + H+ + GMP  (cytosol)
   Genes: psl:Psta_3613 or syf:Synpcc7942_2454 or gvh:HMPREF9231_0433 or gvg:HMPREF0421_20854 or gvg:HMPREF0421_20441

31. Guanylate Kinase, EC 2.7.4.8
   ATP + H+ + GMP <=> ADP + GDP  (cytosol)
   Genes: gvg:HMPREF0421_20760

32. GMP synthase, EC 6.3.5.2
   H2O + ATP + L-Glutamine + XMP => PPi + AMP + L-Glutamate + 3 H+ + GMP  (cytosol)
   Genes: gvh:HMPREF9231_0973

33. ADENYLOSUCCINATE-SYNTHASE-RXN, EC 6.3.4.4
   GTP + L-Aspartate + IMP => Phosphate + GDP + 2 H+ + Adenylosuccinate  (cytosol)
   Genes: gvh:HMPREF9231_1337

34. 6-N-(1,2-dicarboxyethyl)AMP AMP-lyase, EC 4.3.2.2
   Adenylosuccinate <=> AMP + Fumarate  (cytosol)
   Genes: gvh:HMPREF9231_0908

35. 6-N-(1,2-Dicarboxyethyl)Amp Amp-Lyase, EC 4.3.2.2
   SAICAR <=> Fumarate + AICAR  (cytosol)
   Genes: gvh:HMPREF9231_0908

36. 10-Formyltetrahydrofolate:5'-phosphoribosyl-5-amino-4-, EC 2.1.2.3
   10-Formyltetrahydrofolate + AICAR <=> FAICAR + Tetrahydrofolate  (cytosol)
   Genes: gvh:HMPREF9231_0718

37. Phosphoribosylglycinamide Formyltransferase, EC 2.1.2.2
   10-Formyltetrahydrofolate + GAR <=> H+ + Tetrahydrofolate + N-Formyl-GAR  (cytosol)
   Genes: gvg:HMPREF0421_20872

38. Phosphoribosylformylglycinamidine Synthase, EC 6.3.5.3
   N-Formyl-GAR + H2O + ATP + L-Glutamine => ADP + Phosphate + L-Glutamate + H+ + 5'-Phosphoribosylformylglycinamidine  (cytosol)
   Genes: gvh:HMPREF9231_0694

39. Phosphoribosylformylglycinamidine Cyclo-Ligase, EC 6.3.3.1
   5'-Phosphoribosylformylglycinamidine + ATP <=> AIR + ADP + Phosphate + H+  (cytosol)
   Genes: clt:CM240_2724 or erm:EYR00_11420 or gva:HMPREF0424_1033

40. 5-Amino-1-(5-Phospho-D-Ribosyl)Imidazole:Carbon-Dioxide Ligase (Adp-Forming), EC 6.3.4.18
   ATP + H2CO3 + AIR => 5-phosphoribosyl-5-carboxyaminoimidazole + ADP + Phosphate + 2 H+  (cytosol)
   Genes: gvg:HMPREF0421_20882

41. IMP 1,2-hydrolase (decyclizing), EC 2.1.2.3, 3.5.4.10
   FAICAR => H2O + IMP  (cytosol)
   Genes: gvh:HMPREF9231_0718

42. 2'-Deoxyadenosine 5'-monophosphate phosphohydrolase, EC 3.1.3.5
   dAMP + H2O => Deoxyadenosine + Phosphate  (cytosol)
   Genes: bih:BIP78_1623

43. Gtp Diphosphokinase, EC 2.7.6.5
   ATP + GTP <=> Guanosine 5'-triphosphate,3'-diphosphate + AMP + 2 H+  (cytosol)
   Genes: gvh:HMPREF9231_0928 or gvg:HMPREF0421_21112

44. Guanosine-5'-Triphosphate,3'-Diphosphate Pyrophosphatase, EC 3.6.1.11, 3.6.1.40
   H2O + Guanosine 5'-triphosphate,3'-diphosphate => Phosphate + H+ + Guanosine 3',5'-bis(diphosphate)  (cytosol)
   Genes: gvg:HMPREF0421_20721

45. Guanosine-3',5'-bis(diphosphate) 3'-pyrophosphohydrolase, EC 3.1.7.2
   Guanosine 3',5'-bis(diphosphate) + H2O => PPi + GDP  (cytosol)
   Genes: gvh:HMPREF9231_0928

46. P1,P4-Bis(5'-nucleosyl)-tetraphosphate nucleotidohydrolase, EC 3.6.1.17
   XppppX + H2O => XTP + H+ + XMP  (cytosol)
   Genes: pas:Pars_2202

47. XTP pyrophosphohydrolase, EC 3.6.1.-, 3.6.1.19, 3.6.1.66
   XTP + H2O => PPi + 2 H+ + XMP  (cytosol)
   Genes: gvh:HMPREF9231_1158 or cst:CLOST_0588

48. Bis(5'-Nucleosyl)-Tetraphosphatase (Asymmetrical), EC 3.6.1.17
   GppppG + H2O => GTP + H+ + GMP  (cytosol)
   Genes: pas:Pars_2202

49. Adenylate Cyclase, Nucleus, EC 4.6.1.1
   ATP => cAMP + PPi + H+  (cytosol)
   Genes: lfs:HFV01_24045 or arp:NIES39_A07050 or aba:Acid345_2395 or ter:Tery_3412

50. Guanylate Cyclase, Nucleus, EC 4.6.1.1, 4.6.1.2
   GTP => cGMP + PPi + H+  (cytosol)
   Genes: lfs:HFV01_24045 or arp:NIES39_A07050 or aba:Acid345_2395 or ter:Tery_3412

51. 1-(5'-Phosphoribosyl)-5-Amino-4-Imidazolecarboxamide:Pyrophosphate Phosphoribosyltransferase, EC 2.4.2.7
   5-Amino-4-imidazolecarboxyamide + PRPP => AICAR + PPi + H+  (cytosol)
   Genes: psl:Psta_3613 or syf:Synpcc7942_2454 or gvg:HMPREF0421_20854

52. Sulfate Adenylyltransferase, EC 2.7.7.4
   APS + PPi => Sulfate + ATP  (cytosol)
   Genes: abq:ABAZ39_06030 or gak:X907_0578

53. Adenylylsulfate Kinase, EC 2.7.1.25
   ATP + APS <=> 3-phosphoadenylylsulfate + ADP + H+  (cytosol)
   Genes: abq:ABAZ39_06030 or gak:X907_0578

54. 2'-Deoxyinosine-5'-triphosphate pyrophosphohydrolase, EC 3.6.1.-, 3.6.1.19
   dITP + H2O => dIMP + PPi + 2 H+  (cytosol)
   Genes: gvh:HMPREF9231_1158 or cst:CLOST_0588

55. GTP diphosphohydrolase (diphosphate-forming), EC 3.6.1.19, 3.6.1.8
   H2O + GTP => PPi + 2 H+ + GMP  (cytosol)
   Genes: gvh:HMPREF9231_1158 or cst:CLOST_0588

56. Inosine 5'-triphosphate pyrophosphohydrolase, EC 3.6.1.-, 3.6.1.19, 3.6.1.8
   ITP + H2O => PPi + 2 H+ + IMP  (cytosol)
   Genes: gvh:HMPREF9231_1158 or cst:CLOST_0588

57. Adenylokinase, EC 2.7.4.3
   ATP + AMP + H+ <=> 2 ADP  (cytosol)
   Genes: gvg:HMPREF0421_21262

58. 3.6.4.9-RXN, EC 3.6.1.15, 3.6.1.3, 3.6.1.5
   H2O + ATP => ADP + Phosphate + H+  (cytosol)
   Genes: ssm:Spirs_3273 or cki:Calkr_2296 or ntd:EGO55_16250

59. Glutamine Ribosylpyrophosphate 5-Phosphate Amidotransferase, EC 2.4.2.14
   H2O + L-Glutamine + PRPP => 5-Phosphoribosylamine + PPi + L-Glutamate + H+  (cytosol)
   Genes: gvg:HMPREF0421_20875

60. Phosphoribosylglycinamide Synthetase, EC 6.3.4.13
   ATP + Glycine + 5-Phosphoribosylamine => ADP + Phosphate + H+ + GAR  (cytosol)
   Genes: gvg:HMPREF0421_20877

61. Phosphoribosylaminoimidazole-Succinocarboxamide Synthetase, EC 6.3.2.6
   5'-Phosphoribosyl-4-carboxy-5-aminoimidazole + ATP + L-Aspartate => ADP + Phosphate + 2 H+ + SAICAR  (cytosol)
   Genes: gvh:HMPREF9231_0695

62. Polyribonucleotide:Phosphate Guanylyltransferase, EC 2.7.7.8
   Phosphate => GDP  (cytosol)
   Genes: gva:HMPREF0424_0213

63. Polyribonucleotide:Phosphate Adenylyltransferase, EC 2.7.7.8
   Phosphate => ADP  (cytosol)
   Genes: gva:HMPREF0424_0213

64. 5-carboxyamino-1-(5-phospho-D-ribosyl)imidazole carboxymutase, EC 5.4.99.18
   5'-Phosphoribosyl-4-carboxy-5-aminoimidazole => H+ + 5-phosphoribosyl-5-carboxyaminoimidazole  (cytosol)
   Genes: gvg:HMPREF0421_20883

65. APS:ATP adenylyltransferase, EC 2.7.7.53
   ATP + APS => Sulfate + H+ + AppppA  (cytosol)
   Genes: satk:SA2016_0839

66. P1,P4-Bis(5'-Adenosyl)-Tetraphosphate Adenylohydrolase, EC 3.6.1.17, 3.6.1.61
   AppppA + H2O <=> ATP + AMP + H+  (cytosol)
   Genes: pas:Pars_2202

67. ADP:ATP adenylyltransferase, EC 2.7.7.53
   ATP + ADP => Phosphate + H+ + AppppA  (cytosol)
   Genes: satk:SA2016_0839

Genes: gvg:HMPREF0421_20976, gvh:HMPREF9231_0908, gvg:HMPREF0421_20519, gvh:HMPREF9231_0826, gvh:HMPREF9231_0991, doe:DENOEST_3259, stek:AXG53_12625, sphd:HY78_02190, gvg:HMPREF0421_21184, gvh:HMPREF9231_1326, lsj:LSJ_0813c, sti:Sthe_0940, gvg:HMPREF0421_20270, hho:HydHO_0530, gvh:HMPREF9231_0002, mrb:Mrub_2285, gvg:HMPREF0421_21208, gvg:HMPREF0421_21258, gvh:HMPREF9231_0803, gvg:HMPREF0421_21209, bbv:HMPREF9228_1466, gva:HMPREF0424_1044, gvh:HMPREF9231_1032, gvg:HMPREF0421_21146, bih:BIP78_1623, clt:CM240_2724, erm:EYR00_11420, gva:HMPREF0424_1033, gvg:HMPREF0421_20882, gvh:HMPREF9231_0928, gvg:HMPREF0421_21112, pas:Pars_2202, lfs:HFV01_24045, arp:NIES39_A07050, aba:Acid345_2395, ter:Tery_3412, psl:Psta_3613, syf:Synpcc7942_2454, gvg:HMPREF0421_20854, gvg:HMPREF0421_20441, gvh:HMPREF9231_0433, abq:ABAZ39_06030, gak:X907_0578, jpo:G7058_09485, gvg:HMPREF0421_21333, mev:Metev_0772, gvg:HMPREF0421_21332, gvh:HMPREF9231_1158, cst:CLOST_0588, gvh:HMPREF9231_0694, gvg:HMPREF0421_20943, gvh:HMPREF9231_0768, gvg:HMPREF0421_21262, gvh:HMPREF9231_0973, gvg:HMPREF0421_20910, ssm:Spirs_3273, cki:Calkr_2296, ntd:EGO55_16250, gvh:HMPREF9231_0718, gvg:HMPREF0421_20875, prag:EKN56_03970, gvh:HMPREF9231_0695, gvg:HMPREF0421_20872, gva:HMPREF0424_0213, gvg:HMPREF0421_20721, gvg:HMPREF0421_20883, gvg:HMPREF0421_20877, gvg:HMPREF0421_20760, gvh:HMPREF9231_1337, satk:SA2016_0839